Terpenoid backbone biosynthesis in Streptococcus pneumoniae GA08825
Subsystem of AGORA2 Streptococcus pneumoniae GA08825, a genome-scale metabolic model of Streptococcus pneumoniae GA08825, version 2.01. It holds 9 reactions and 1 gene.

1. 1-deoxy-D-xylulose 5-phosphate synthase (DXPS), EC 4.1.3.37
   Glyceraldehyde 3-phosphate + H+ + Pyruvate -> CO2 + 1-deoxy-D-xylulose 5-phosphate  (cytosol)

2. 1-deoxy-D-xylulose reductoisomerase (DXPRIi), EC 1.1.1.267
   1-deoxy-D-xylulose 5-phosphate + H+ + NADPH -> 2-C-methyl-D-erythritol 4-phosphate + NADP+  (cytosol)

3. 2-C-methyl-D-erythritol 4-phosphate cytidylyltransferase (MEPCT), EC 2.7.7.60
   2-C-methyl-D-erythritol 4-phosphate + CTP + H+ -> 4-(cytidine 5-diphospho)-2-C-methyl-D-erythritol + Diphosphate  (cytosol)
   Genes: CN82_RS08945

4. 4-(cytidine 5-diphospho)-2-C-methyl-D-erythritol kinase (CDPMEK), EC 2.7.1.148
   4-(cytidine 5-diphospho)-2-C-methyl-D-erythritol + ATP -> 2-phospho-4-(cytidine 5-diphospho)-2-C-methyl-D-erythritol + ADP + H+  (cytosol)

5. 2-C-methyl-D-erythritol 2,4-cyclodiphosphate synthase (MECDPS), EC 4.6.1.12
   2-phospho-4-(cytidine 5-diphospho)-2-C-methyl-D-erythritol -> 2-C-methyl-D-erythritol 2,4-cyclodiphosphate + CMP  (cytosol)

6. 2C-methyl-D-erythritol 2,4 cyclodiphosphate dehydratase (MECDPDH2), EC 1.17.7.1
   2-C-methyl-D-erythritol 2,4-cyclodiphosphate + NADH -> 1-hydroxy-2-methyl-2-(E)-butenyl 4-diphosphate + H2O + NAD+  (cytosol)

7. 1-hydroxy-2-methyl-2-(E)-butenyl 4-diphosphate reductase (dmpp) (DMPPS), EC 1.17.1.2
   1-hydroxy-2-methyl-2-(E)-butenyl 4-diphosphate + H+ + NADH -> Dimethylallyl diphosphate + H2O + NAD+  (cytosol)

8. prenyl transferase (PREN), EC 2.5.1.30
   Farnesyl diphosphate + 4 Isopentenyl diphosphate -> all-trans-Heptaprenyl diphosphate + 4 Diphosphate  (cytosol)

9. all-trans-Heptaprenyltransferase (HETT), EC 2.5.1.90
   all-trans-Heptaprenyl diphosphate + Isopentenyl diphosphate -> all-trans-Octaprenyl diphosphate + Diphosphate  (cytosol)